Transport, extracellular in Streptococcus pneumoniae GA06083
Subsystem of AGORA2 Streptococcus pneumoniae GA06083, a genome-scale metabolic model of Streptococcus pneumoniae GA06083, version 2.01. It holds 140 reactions and 118 genes.

1. 4-aminobenzoic acid transport via proton symport (4ABZt2)
   4-Aminobenzoate [extracellular space] + H+ [extracellular space] -> 4-Aminobenzoate [cytosol] + H+ [cytosol]

2. Acetaldehyde Reversible Transport (ACALDt)
   Acetaldehyde [extracellular space] <-> Acetaldehyde [cytosol]
   MetaNetX MNXR95212

3. N-acetylglucosamine transport via proton symport irreversible (ACGAMt2)
   N-acetyl-D-glucosamine [extracellular space] + H+ [extracellular space] -> N-acetyl-D-glucosamine [cytosol] + H+ [cytosol]

4. N-Acetyl-D-glucosamine transport via PEP:Pyr PTS (ACGApts), EC 2.7.1.69
   N-acetyl-D-glucosamine [extracellular space] + Phosphoenolpyruvate [cytosol] -> N-acetyl-D-glucosamine 6-phosphate(2-) [cytosol] + Pyruvate [cytosol]
   Genes: CN69_RS08450 and unknown gene and CN69_RS10690 and CN69_RS10690
   MetaNetX MNXR81468

5. N-acetylneuraminic acid uptake via ABC transporter (ACNAMabc)
   N-acetylneuraminate [extracellular space] + ATP [cytosol] + H2O [cytosol] -> N-acetylneuraminate [cytosol] + ADP [cytosol] + H+ [cytosol] + phosphate [cytosol]

6. acetate transporter (ACtr)
   Acetate [extracellular space] <-> Acetate [cytosol]

7. adenine transport in via proton symport (ADEt2)
   Adenine [extracellular space] + H+ [extracellular space] -> Adenine [cytosol] + H+ [cytosol]

8. L-alanyl-L-aspartate transport via ABC system (ALAASPabc)
   L-alanyl-L-aspartate [extracellular space] + ATP [cytosol] + H2O [cytosol] -> ADP [cytosol] + L-alanyl-L-aspartate [cytosol] + H+ [cytosol] + phosphate [cytosol]
   Genes: CN69_RS11730 or CN69_RS11740 or CN69_RS11735 or (CN69_RS07005 or CN69_RS11750 or CN69_RS09970 or CN69_RS13965 or CN69_RS04920)
   MetaNetX MNXR66728

9. L-alanyl-L-glutamine transport via ABC system (ALAGLNabc)
   L-alanyl-L-glutamine [extracellular space] + ATP [cytosol] + H2O [cytosol] -> ADP [cytosol] + L-alanyl-L-glutamine [cytosol] + H+ [cytosol] + phosphate [cytosol]
   Genes: CN69_RS11730 or CN69_RS11740 or CN69_RS11735 or (CN69_RS13965 or CN69_RS04920 or CN69_RS07005 or CN69_RS09970 or CN69_RS11750)
   MetaNetX MNXR66733

10. L-alanyl-L-glutamate transport via ABC system (ALAGLUabc)
   L-alanyl-L-glutamate [extracellular space] + ATP [cytosol] + H2O [cytosol] -> ADP [cytosol] + L-alanyl-L-glutamate [cytosol] + H+ [cytosol] + phosphate [cytosol]
   Genes: CN69_RS11730 or CN69_RS11740 or CN69_RS11735 or (CN69_RS09970 or CN69_RS11750 or CN69_RS07005 or CN69_RS04920 or CN69_RS13965)
   MetaNetX MNXR27782

11. L-alanylglycine transport via ABC system (ALAGLYabc)
   L-alanylglycine [extracellular space] + ATP [cytosol] + H2O [cytosol] -> ADP [cytosol] + L-alanylglycine [cytosol] + H+ [cytosol] + phosphate [cytosol]
   Genes: CN69_RS11730 or CN69_RS11740 or CN69_RS11735 or (CN69_RS07005 or CN69_RS11750 or CN69_RS09970 or CN69_RS13965 or CN69_RS04920)
   MetaNetX MNXR66734

12. L-alanyl-L-histidine transport via ABC system (ALAHISabc)
   L-alanyl-L-histidine [extracellular space] + ATP [cytosol] + H2O [cytosol] -> ADP [cytosol] + L-alanyl-L-histidine [cytosol] + H+ [cytosol] + phosphate [cytosol]
   Genes: CN69_RS11730 or CN69_RS11740 or CN69_RS11735 or (CN69_RS09970 or CN69_RS11750 or CN69_RS07005 or CN69_RS04920 or CN69_RS13965)
   MetaNetX MNXR66735

13. L-alanyl-L-leucine transport via ABC system (ALALEUabc)
   L-alanyl-L-leucine [extracellular space] + ATP [cytosol] + H2O [cytosol] -> ADP [cytosol] + L-alanyl-L-leucine [cytosol] + H+ [cytosol] + phosphate [cytosol]
   Genes: CN69_RS11730 or CN69_RS11740 or CN69_RS11735 or (CN69_RS13965 or CN69_RS04920 or CN69_RS07005 or CN69_RS09970 or CN69_RS11750)
   MetaNetX MNXR66736

14. L-alanyl-L-threonine transport via ABC system (ALATHRabc)
   L-alanyl-L-threonine [extracellular space] + ATP [cytosol] + H2O [cytosol] -> ADP [cytosol] + L-alanyl-L-threonine [cytosol] + H+ [cytosol] + phosphate [cytosol]
   Genes: CN69_RS11730 or CN69_RS11740 or CN69_RS11735 or (CN69_RS13965 or CN69_RS04920 or CN69_RS07005 or CN69_RS11750 or CN69_RS09970)
   MetaNetX MNXR79909

15. L-Alanine Reversible Transport via Proton Symport (ALAt2r)
   L-alanine [extracellular space] + H+ [extracellular space] <-> L-alanine [cytosol] + H+ [cytosol]
   MetaNetX MNXR95704

16. arbutin transport via PEP:Pyr PTS (ARBTpts)
   Arbutin [extracellular space] + Phosphoenolpyruvate [cytosol] -> Arbutin 6-phosphate [cytosol] + Pyruvate [cytosol]
   Genes: CN69_RS05780 and CN69_RS05780 and unknown gene and CN69_RS08450 and CN69_RS05780
   MetaNetX MNXR27756

17. L-arabinose transport via ABC system (ARBabc), EC 3.6.3.17
   L-arabinose [extracellular space] + ATP [cytosol] + H2O [cytosol] -> ADP [cytosol] + L-arabinose [cytosol] + H+ [cytosol] + phosphate [cytosol]
   Genes: ((CN69_RS09080 or CN69_RS11265 or CN69_RS11770) and (CN69_RS03760 or CN69_RS11775 or CN69_RS09085) and CN69_RS11780) or CN69_RS10235
   MetaNetX MNXR774

18. L-arginine transport via ABC system (ARGabc), EC 3.6.3.21
   L-arginine [extracellular space] + ATP [cytosol] + H2O [cytosol] -> ADP [cytosol] + L-arginine [cytosol] + H+ [cytosol] + phosphate [cytosol]
   Genes: 760750.3.432_30.peg or 760750.3.765_30.peg
   MetaNetX MNXR785

19. Y+Lat2 Utilized Transport (r1667)
   L-arginine [extracellular space] + Ornithine [cytosol] <-> L-arginine [cytosol] + Ornithine [extracellular space]
   Genes: 760750.3.2039.peg
   MetaNetX MNXR30738

20. L arginine transport in via proton symport (ARGt2)
   L-arginine [extracellular space] + H+ [extracellular space] -> L-arginine [cytosol] + H+ [cytosol]
   MetaNetX MNXR786

21. L-asparagine reversible transport via proton symport (ASNt2r)
   L-asparagine [extracellular space] + H+ [extracellular space] <-> L-asparagine [cytosol] + H+ [cytosol]
   MetaNetX MNXR849

22. L-aspartate reversible transport via proton symport (ASPt2r)
   L-aspartate [extracellular space] + H+ [extracellular space] <-> L-aspartate [cytosol] + H+ [cytosol]
   MetaNetX MNXR873

23. Calcium transport via proton antiport, irreversible (CAt4i)
   calcium(2+) [extracellular space] + H+ [cytosol] -> calcium(2+) [cytosol] + H+ [extracellular space]
   MetaNetX MNXR1036

24. cadmium transport out via ABC system (CD2abc1), EC 3.6.3.3, 3.6.3.46
   ATP [cytosol] + Cadmium [cytosol] + H2O [cytosol] -> ADP [cytosol] + Cadmium [extracellular space] + H+ [cytosol] + phosphate [cytosol]
   Genes: CN69_RS12970 or CN69_RS06430
   MetaNetX MNXR19981

25. cadmium transport out via antiport, reversible (CD2t6r)
   Cadmium [cytosol] + H+ [extracellular space] + potassium [extracellular space] <-> Cadmium [extracellular space] + H+ [cytosol] + potassium [cytosol]
   Genes: CN69_RS11575
   MetaNetX MNXR79902

26. potassium transport via uniport reversible (facilitated diffusion) (Kt1r)
   potassium [extracellular space] <-> potassium [cytosol]
   MetaNetX MNXR3189

27. potassium proton antiporter irreversible (Kt3)
   H+ [extracellular space] + potassium [cytosol] -> H+ [cytosol] + potassium [extracellular space]
   Genes: (CN69_RS05395 or CN69_RS03700) or (CN69_RS03705 or CN69_RS05400)

28. Zinc transport out via antiport (ZN2t4)
   H+ [extracellular space] + potassium [extracellular space] + Zinc [cytosol] <-> H+ [cytosol] + potassium [cytosol] + Zinc [extracellular space]
   Genes: CN69_RS11575
   MetaNetX MNXR27629

29. zinc transport via ABC system (ZNabc), EC 3.6.3.5
   ATP [cytosol] + H2O [cytosol] + Zinc [extracellular space] -> ADP [cytosol] + H+ [cytosol] + phosphate [cytosol] + Zinc [cytosol]
   Genes: CN69_RS13310 and unknown gene and CN69_RS13305
   MetaNetX MNXR5385

30. cellobiose transport via PEPPyr PTS (CELBpts)
   cellobiose [extracellular space] + Phosphoenolpyruvate [cytosol] -> 6-Phospho-beta-D-glucosyl-(1,4)-D-glucose [cytosol] + Pyruvate [cytosol]
   Genes: ((CN69_RS04450 or CN69_RS12500 or CN69_RS11325) and (CN69_RS04460 or CN69_RS12490 or CN69_RS11345 or CN69_RS11320)) or (CN69_RS11330 or CN69_RS12495 or CN69_RS04455)
   MetaNetX MNXR66727

31. L-cysteinylglycine transport via ABC system (CGLYabc)
   ATP [cytosol] + L-cysteinylglycine [extracellular space] + H2O [cytosol] -> ADP [cytosol] + L-cysteinylglycine [cytosol] + H+ [cytosol] + phosphate [cytosol]
   Genes: CN69_RS11730 or CN69_RS11740 or CN69_RS11735 or (CN69_RS04920 or CN69_RS13965 or CN69_RS11750 or CN69_RS09970 or CN69_RS07005)
   MetaNetX MNXR1130

32. CO2 Transporter via Diffusion (CO2t)
   CO2 [extracellular space] <-> CO2 [cytosol]
   MetaNetX MNXR96810

33. cobalt transport in/out via permease (no H+) (COBALTt5)
   Co2+ [cytosol] <-> Co2+ [extracellular space]
   Genes: CN69_RS11025 or CN69_RS04165
   MetaNetX MNXR82021

34. L-cysteine transport via ABC system (CYSabc), EC 3.6.3.21
   ATP [cytosol] + L-cysteine [extracellular space] + H2O [cytosol] -> ADP [cytosol] + L-cysteine [cytosol] + H+ [cytosol] + phosphate [cytosol]
   Genes: 760750.3.159_19.peg or 760750.3.567_19.peg
   MetaNetX MNXR1366

35. M-diaminopimelic acid ABC transport (DAPabc)
   meso-2,6-Diaminoheptanedioate [extracellular space] + ATP [cytosol] + H2O [cytosol] -> meso-2,6-Diaminoheptanedioate [cytosol] + ADP [cytosol] + H+ [cytosol] + phosphate [cytosol]
   MetaNetX MNXR1433

36. Gemcitabine (2,2-difluorodeoxycytidine) Purine nucleoside ABC transporter (DFDCYTDabc)
   ATP [cytosol] + Gemcitabine [extracellular space] + H2O [cytosol] -> ADP [cytosol] + Gemcitabine [cytosol] + H+ [cytosol] + phosphate [cytosol]
   Genes: 760750.3.787_22.peg or 760750.3.788_23.peg or 760750.3.789_24.peg or 760750.3.790_25.peg

37. 2,2-Difluorodeoxyuridine export (DFDURIte)
   2,2-Difluorodeoxyuridine [cytosol] -> 2,2-Difluorodeoxyuridine [extracellular space]
   Genes: 760750.3.787_22.peg or 760750.3.788_23.peg or 760750.3.789_24.peg or 760750.3.790_25.peg

38. ethanol reversible transport via proton symport (ETOHt2r)
   Ethanol [extracellular space] + H+ [extracellular space] <-> Ethanol [cytosol] + H+ [cytosol]

39. iron (II) transport via ABC system (FE2abc)
   ATP [cytosol] + Fe2+ [extracellular space] + H2O [cytosol] -> ADP [cytosol] + Fe2+ [cytosol] + H+ [cytosol] + phosphate [cytosol]
   MetaNetX MNXR2211

40. iron (III) transport via ABC system (FE3abc), EC 3.6.3.30
   ATP [cytosol] + Fe3+ [extracellular space] + H2O [cytosol] -> ADP [cytosol] + Fe3+ [cytosol] + H+ [cytosol] + phosphate [cytosol]
   MetaNetX MNXR2227

41. Folate Transport by ABCa11 (FOLABCCte)
   ATP [cytosol] + Folate [cytosol] + H2O [cytosol] -> ADP [cytosol] + Folate [extracellular space] + H+ [cytosol] + phosphate [cytosol]
   Genes: 760750.3.2105_27.peg

42. formate transport via diffusion (FORt)
   Formate [extracellular space] <-> Formate [cytosol]

43. D-fructose transport via PEP:Pyr PTS (FRUpts)
   D-Fructose [extracellular space] + Phosphoenolpyruvate [cytosol] -> D-Fructose 1-phosphate [cytosol] + Pyruvate [cytosol]
   Genes: CN69_RS07120 and CN69_RS07120 and CN69_RS07120 and CN69_RS08450 and unknown gene
   MetaNetX MNXR82881

44. Transport of D-Fructose via Uniport (FRUt1r)
   D-Fructose [extracellular space] <-> D-Fructose [cytosol]
   MetaNetX MNXR99663

45. Galactitol transport via PEP:Pyr PTS (GALTpts)
   galactitol [extracellular space] + Phosphoenolpyruvate [cytosol] -> Galactitol 1-phosphate [cytosol] + Pyruvate [cytosol]
   Genes: unknown genes and CN69_RS08450
   MetaNetX MNXR2532

46. D-galactose transport via ABC system (GALabc), EC 3.6.3.17
   ATP [cytosol] + D-Galactose [extracellular space] + H2O [cytosol] -> ADP [cytosol] + D-Galactose [cytosol] + H+ [cytosol] + phosphate [cytosol]
   MetaNetX MNXR50923

47. D-glucosamine transport via PEP:Pyr PTS (GAMpts)
   D-Glucosamine [extracellular space] + Phosphoenolpyruvate [cytosol] -> D-Glucosamine 6-phosphate [cytosol] + Pyruvate [cytosol]
   Genes: CN69_RS08450 and unknown gene
   MetaNetX MNXR2545

48. Glycoaldehydye reversible transport (GCALDt)
   glycolaldehyde [extracellular space] <-> glycolaldehyde [cytosol]
   MetaNetX MNXR2566

49. glucuronate transport in via proton symport (GLCURt2r)
   D-glucuronate [extracellular space] + H+ [extracellular space] <-> D-glucuronate [cytosol] + H+ [cytosol]
   MetaNetX MNXR2684

50. D-glucose transport via ABC system (GLCabc), EC 3.6.3.17
   ATP [cytosol] + D-glucose [extracellular space] + H2O [cytosol] -> ADP [cytosol] + D-glucose [cytosol] + H+ [cytosol] + phosphate [cytosol]
   Genes: ((CN69_RS09080 or CN69_RS11265 or CN69_RS11770) and (CN69_RS03760 or CN69_RS11775 or CN69_RS09085) and CN69_RS11780) or CN69_RS10235
   MetaNetX MNXR93922

51. D-glucose transport via PEP:Pyr PTS (GLCpts)
   D-glucose [extracellular space] + Phosphoenolpyruvate [cytosol] -> D-Glucose 6-phosphate [cytosol] + Pyruvate [cytosol]
   Genes: (CN69_RS08450 and unknown genes or (CN69_RS06565 and CN69_RS06565)
   MetaNetX MNXR93928

52. L-glutamate transport via proton symport, reversible (GLUt2r)
   L-glutamate [extracellular space] + H+ [extracellular space] <-> L-glutamate [cytosol] + H+ [cytosol]
   MetaNetX MNXR31615

53. Glycyl-L-asparagine transport via ABC system (GLYASNabc)
   ATP [cytosol] + Glycyl-L-asparagine [extracellular space] + H2O [cytosol] -> ADP [cytosol] + Glycyl-L-asparagine [cytosol] + H+ [cytosol] + phosphate [cytosol]
   Genes: CN69_RS11730 or CN69_RS11740 or CN69_RS11735 or (CN69_RS07005 or CN69_RS11750 or CN69_RS09970 or CN69_RS13965 or CN69_RS04920)
   MetaNetX MNXR66738

54. Glycyl-L-aspartate transport via ABC system (GLYASPabc)
   ATP [cytosol] + Glycyl-L-aspartate [extracellular space] + H2O [cytosol] -> ADP [cytosol] + Glycyl-L-aspartate [cytosol] + H+ [cytosol] + phosphate [cytosol]
   Genes: CN69_RS11730 or CN69_RS11740 or CN69_RS11735 or (CN69_RS09970 or CN69_RS11750 or CN69_RS07005 or CN69_RS04920 or CN69_RS13965)
   MetaNetX MNXR66732

55. Glycine betaine transport via ABC system (GLYBabc)
   ATP [cytosol] + glycine betaine [extracellular space] + H2O [cytosol] -> ADP [cytosol] + glycine betaine [cytosol] + H+ [cytosol] + phosphate [cytosol]
   Genes: CN69_RS11595 or CN69_RS11590
   MetaNetX MNXR2744

56. Gly-Cys ABC transporter (GLYCYSabc)
   ATP [cytosol] + Gly-Cys [extracellular space] + H2O [cytosol] -> ADP [cytosol] + Gly-Cys [cytosol] + H+ [cytosol] + phosphate [cytosol]
   Genes: CN69_RS11730 or CN69_RS11740 or CN69_RS11735 or (CN69_RS13965 or CN69_RS04920 or CN69_RS07005 or CN69_RS11750 or CN69_RS09970)
   MetaNetX MNXR29608

57. Glycerol Transport via Channel (GLYCt)
   Glycerol [cytosol] <-> Glycerol [extracellular space]
   Genes: CN69_RS13350
   MetaNetX MNXR100343

58. Glycyl-L-glutamine transport via ABC system (GLYGLNabc)
   ATP [cytosol] + Glycyl-L-glutamine [extracellular space] + H2O [cytosol] -> ADP [cytosol] + Glycyl-L-glutamine [cytosol] + H+ [cytosol] + phosphate [cytosol]
   Genes: CN69_RS11730 or CN69_RS11740 or CN69_RS11735 or (CN69_RS04920 or CN69_RS13965 or CN69_RS09970 or CN69_RS11750 or CN69_RS07005)
   MetaNetX MNXR66739

59. Glycyl-L-glutamate transport via ABC system (GLYGLUabc)
   ATP [cytosol] + Glycyl-L-glutamate [extracellular space] + H2O [cytosol] -> ADP [cytosol] + Glycyl-L-glutamate [cytosol] + H+ [cytosol] + phosphate [cytosol]
   Genes: CN69_RS11730 or CN69_RS11740 or CN69_RS11735 or (CN69_RS07005 or CN69_RS09970 or CN69_RS11750 or CN69_RS13965 or CN69_RS04920)
   MetaNetX MNXR66729

60. Transport of Glycylleucine by the Apical Pept1 Amino Acid Transporters (GLYLEUPEPT1tc)
   Glycylleucine [extracellular space] + H+ [extracellular space] -> Glycylleucine [cytosol] + H+ [cytosol]
   Genes: CN69_RS11730 or CN69_RS11740 or CN69_RS11735 or (CN69_RS13965 or CN69_RS04920 or CN69_RS07005 or CN69_RS11750 or CN69_RS09970)
   MetaNetX MNXR100350

61. Glycyl-L-methionine transport via ABC system (GLYMETabc)
   ATP [cytosol] + Glycyl-L-methionine [extracellular space] + H2O [cytosol] -> ADP [cytosol] + Glycyl-L-methionine [cytosol] + H+ [cytosol] + phosphate [cytosol]
   Genes: CN69_RS11730 or CN69_RS11740 or CN69_RS11735 or (CN69_RS13965 or CN69_RS04920 or CN69_RS07005 or CN69_RS09970 or CN69_RS11750)
   MetaNetX MNXR66730

62. Glycyl-L-phenylalanine transport via ABC system (GLYPHEabc)
   ATP [cytosol] + Glycylphenylalanine [extracellular space] + H2O [cytosol] -> ADP [cytosol] + Glycylphenylalanine [cytosol] + H+ [cytosol] + phosphate [cytosol]
   Genes: CN69_RS11730 or CN69_RS11740 or CN69_RS11735 or (CN69_RS13965 or CN69_RS04920 or CN69_RS07005 or CN69_RS09970 or CN69_RS11750)
   MetaNetX MNXR29610

63. Glycyl-L-proline transport via ABC system (GLYPROabc)
   ATP [cytosol] + Glycylproline [extracellular space] + H2O [cytosol] -> ADP [cytosol] + Glycylproline [cytosol] + H+ [cytosol] + phosphate [cytosol]
   Genes: CN69_RS11730 or CN69_RS11740 or CN69_RS11735 or (CN69_RS09970 or CN69_RS11750 or CN69_RS07005 or CN69_RS04920 or CN69_RS13965)
   MetaNetX MNXR27780

64. Glycyl-L-tyrosine transport via ABC system (GLYTYRabc)
   ATP [cytosol] + Glycyl-L-tyrosine [extracellular space] + H2O [cytosol] -> ADP [cytosol] + Glycyl-L-tyrosine [cytosol] + H+ [cytosol] + phosphate [cytosol]
   Genes: CN69_RS11730 or CN69_RS11740 or CN69_RS11735 or (CN69_RS04920 or CN69_RS13965 or CN69_RS11750 or CN69_RS09970 or CN69_RS07005)
   MetaNetX MNXR29611

65. H2O Transport via Diffusion (H2Ot)
   H2O [extracellular space] <-> H2O [cytosol]
   MetaNetX MNXR98641

66. Heme transport via ABC system (HEMEti), EC 3.6.3.41
   ATP [cytosol] + H2O [cytosol] + Protoheme [extracellular space] -> ADP [cytosol] + H+ [cytosol] + Protoheme [cytosol] + phosphate [cytosol]
   MetaNetX MNXR76153

67. Mercury (Hg+2) ABC transporter (HG2abc)
   ATP [cytosol] + H2O [cytosol] + Hg2+ [cytosol] -> ADP [cytosol] + H+ [cytosol] + Hg2+ [extracellular space] + phosphate [cytosol]
   Genes: CN69_RS12970 or CN69_RS06430
   MetaNetX MNXR2956

68. L-histidine reversible transport via proton symport (HISt2r)
   H+ [extracellular space] + L-histidine [extracellular space] <-> H+ [cytosol] + L-histidine [cytosol]
   MetaNetX MNXR2972

69. Hydroxymethylpyrimidine transport via ABC (HMPyrABC)
   4-Amino-5-hydroxymethyl-2-methylpyrimidine [extracellular space] + ATP [cytosol] + H2O [cytosol] -> 4-Amino-5-hydroxymethyl-2-methylpyrimidine [cytosol] + ADP [cytosol] + H+ [cytosol] + phosphate [cytosol]
   Genes: 760750.3.662_26.peg or 760750.3.663_29.peg

70. L-isoleucine transport via ABC system (ILEabc)
   ATP [cytosol] + H2O [cytosol] + L-isoleucine [extracellular space] -> ADP [cytosol] + H+ [cytosol] + L-isoleucine [cytosol] + phosphate [cytosol]
   Genes: 760750.3.691_22.peg or 760750.3.693_23.peg or 760750.3.694_26.peg or 760750.3.695_25.peg or 760750.3.696_24.peg
   MetaNetX MNXR3094

71. Transport of L-Isoleucine  via Diffusion (ILEtec)
   L-isoleucine [extracellular space] <-> L-isoleucine [cytosol]
   Genes: 760750.3.157_29.peg
   MetaNetX MNXR100824

72. L isoleucine transport in via proton symport (ILEt2)
   H+ [extracellular space] + L-isoleucine [extracellular space] -> H+ [cytosol] + L-isoleucine [cytosol]
   Genes: CN69_RS05990

73. Transport of L-Isoleucine  via Sodium Symport (ILEt4)
   L-isoleucine [extracellular space] + Sodium [extracellular space] -> L-isoleucine [cytosol] + Sodium [cytosol]
   Genes: 760750.3.574_27.peg
   MetaNetX MNXR100823

74. Inulin import through ABC transport system (INULINabc)
   ATP [cytosol] + H2O [cytosol] + Chicory inulin [extracellular space] -> ADP [cytosol] + H+ [cytosol] + Chicory inulin [cytosol] + phosphate [cytosol]

75. Lactose transport via PEP:Pyr PTS (LACpts), EC 2.8.3.1
   Lactose [extracellular space] + Phosphoenolpyruvate [cytosol] -> Lactose 6-phosphate [cytosol] + Pyruvate [cytosol]
   Genes: (CN69_RS05390 or CN69_RS0102480 or CN69_RS08485) or CN69_RS08490 or (CN69_RS08485 or CN69_RS0102480 or CN69_RS05390)
   MetaNetX MNXR3198

76. L-leucine transport via ABC system (LEUabc)
   ATP [cytosol] + H2O [cytosol] + L-leucine [extracellular space] -> ADP [cytosol] + H+ [cytosol] + L-leucine [cytosol] + phosphate [cytosol]
   Genes: 760750.3.691_22.peg or 760750.3.693_23.peg or 760750.3.694_26.peg or 760750.3.695_25.peg or 760750.3.696_24.peg
   MetaNetX MNXR3222

77. L-leucine reversible transport via proton symport (LEUt2r)
   H+ [extracellular space] + L-leucine [extracellular space] <-> H+ [cytosol] + L-leucine [cytosol]
   Genes: CN69_RS05990
   MetaNetX MNXR3223

78. Transport of L-Leucine via Sodium Symport (LEUt4)
   L-leucine [extracellular space] + Sodium [extracellular space] -> L-leucine [cytosol] + Sodium [cytosol]
   Genes: 760750.3.574_27.peg
   MetaNetX MNXR101056

79. L-lysine reversible transport via proton symport (LYSt2r)
   H+ [extracellular space] + L-lysine [extracellular space] <-> H+ [cytosol] + L-lysine [cytosol]
   Genes: 760750.3.431_23.peg
   MetaNetX MNXR3355

80. L-Lactate Reversible Transport via Proton Symport (L_LACt2r)
   H+ [extracellular space] + L-lactate [extracellular space] <-> H+ [cytosol] + L-lactate [cytosol]
   MetaNetX MNXR101277

81. maltohexaose transport via ABC system (MALTHXabc)
   ATP [cytosol] + H2O [cytosol] + Maltohexaose [extracellular space] -> ADP [cytosol] + H+ [cytosol] + Maltohexaose [cytosol] + phosphate [cytosol]
   Genes: CN69_RS13010 or CN69_RS13015 or CN69_RS13005
   MetaNetX MNXR55687

82. Maltotriose transport via ABC system (MALTTRabc), EC 3.6.3
   ATP [cytosol] + H2O [cytosol] + maltotriose [extracellular space] -> ADP [cytosol] + H+ [cytosol] + maltotriose [cytosol] + phosphate [cytosol]
   Genes: unknown gene and CN69_RS13010 and CN69_RS13005 and CN69_RS13015
   MetaNetX MNXR55689

83. maltose transport via ABC system (MALTabc), EC 3.6.3.19
   ATP [cytosol] + H2O [cytosol] + Maltose [extracellular space] -> ADP [cytosol] + H+ [cytosol] + Maltose [cytosol] + phosphate [cytosol]
   Genes: (CN69_RS11780 and (CN69_RS09085 or CN69_RS11775 or CN69_RS03760) and (CN69_RS09080 or CN69_RS11265 or CN69_RS11770)) or CN69_RS10235 or (CN69_RS13015 and CN69_RS13010 and CN69_RS13005)
   MetaNetX MNXR3403

84. maltose transport via PEP:Pyr PTS (MALTpts)
   Maltose [extracellular space] + Phosphoenolpyruvate [cytosol] -> Maltose 6-phosphate [cytosol] + Pyruvate [cytosol]
   Genes: CN69_RS06565 and unknown gene and CN69_RS06565 and CN69_RS08450
   MetaNetX MNXR3404

85. mannotriose transport via ABC transporter (MANTRabc)
   ATP [cytosol] + H2O [cytosol] + mannotriose (beta-1,4) [extracellular space] -> ADP [cytosol] + H+ [cytosol] + mannotriose (beta-1,4) [cytosol] + phosphate [cytosol]

86. D-mannose transport via PEP:Pyr PTS (MANpts)
   D-Mannose [extracellular space] + Phosphoenolpyruvate [cytosol] -> D-Mannose 6-phosphate [cytosol] + Pyruvate [cytosol]
   Genes: (CN69_RS13260 or CN69_RS04610) or ((CN69_RS13265 or CN69_RS04615) and CN69_RS04620 and CN69_RS04620 and unknown gene and CN69_RS08450)
   MetaNetX MNXR3429

87. L-methionyl-L-alanine transport via ABC system (METALAabc)
   ATP [cytosol] + H2O [cytosol] + L-methionyl-L-alanine [extracellular space] -> ADP [cytosol] + H+ [cytosol] + L-methionyl-L-alanine [cytosol] + phosphate [cytosol]
   Genes: CN69_RS11730 or CN69_RS11740 or CN69_RS11735 or (CN69_RS04920 or CN69_RS13965 or CN69_RS11750 or CN69_RS09970 or CN69_RS07005)
   MetaNetX MNXR79907

88. D-methionine transport via ABC system (METDabc)
   ATP [cytosol] + H2O [cytosol] + D-Methionine [extracellular space] -> ADP [cytosol] + H+ [cytosol] + D-Methionine [cytosol] + phosphate [cytosol]
   Genes: CN69_RS04050 and unknown gene and CN69_RS04065
   MetaNetX MNXR3489

89. L-methionine S-oxide transport via ABC system (METSOX1abc)
   ATP [cytosol] + H2O [cytosol] + L-Methionine Sulfoxide [extracellular space] -> ADP [cytosol] + H+ [cytosol] + L-Methionine Sulfoxide [cytosol] + phosphate [cytosol]
   Genes: CN69_RS04050 and CN69_RS04065 and unknown gene
   MetaNetX MNXR3496

90. L-methionine R-oxide transport via ABC system (METSOX2abc)
   ATP [cytosol] + H2O [cytosol] + L-methionine-R-sulfoxide [extracellular space] -> ADP [cytosol] + H+ [cytosol] + L-methionine-R-sulfoxide [cytosol] + phosphate [cytosol]
   Genes: CN69_RS04050 and CN69_RS04065 and unknown gene
   MetaNetX MNXR27805

91. L-methionine transport via ABC system (METabc)
   ATP [cytosol] + H2O [cytosol] + L-methionine [extracellular space] -> ADP [cytosol] + H+ [cytosol] + L-methionine [cytosol] + phosphate [cytosol]
   Genes: 760750.3.160_25.peg or 760750.3.162_23.peg or 760750.3.163_24.peg or 760750.3.1778_23.peg or 760750.3.1843_23.peg or 760750.3.446_26.peg or 760750.3.448_27.peg or 760750.3.449_28.peg or 760750.3.729_23.peg
   MetaNetX MNXR3503

92. Menaquinone secretion (menaquinone 7) (MK7te)
   Menaquinone 7 [extracellular space] -> Menaquinone 7 [cytosol]
   MetaNetX MNXR80882

93. mannitol transport via PEP:Pyr PTS (MNLpts)
   D-Mannitol [extracellular space] + Phosphoenolpyruvate [cytosol] -> D-Mannitol 1-phosphate [cytosol] + Pyruvate [cytosol]
   Genes: unknown genes and CN69_RS08450 and unknown genes
   MetaNetX MNXR38088

94. manganese transport via ABC system (MNabc), EC 3.6.3.35
   ATP [cytosol] + H2O [cytosol] + Mn2+ [extracellular space] -> ADP [cytosol] + H+ [cytosol] + Mn2+ [cytosol] + phosphate [cytosol]
   Genes: CN69_RS10510 and unknown gene and CN69_RS10520 and CN69_RS10515
   MetaNetX MNXR19986

95. Nicotinic acid transport in via ABC transporter (NACabc)
   ATP [cytosol] + H2O [cytosol] + Nicotinate [extracellular space] -> ADP [cytosol] + H+ [cytosol] + Nicotinate [cytosol] + phosphate [cytosol]
   Genes: 760750.3.1150.peg

96. Sodium Proton Antiporter (H:Na Is 1:1) (NAt3_1)
   H+ [extracellular space] + Sodium [cytosol] <-> H+ [cytosol] + Sodium [extracellular space]
   Genes: CN69_RS06095 or (unknown gene and CN69_RS06095)
   MetaNetX MNXR101803

97. Nicotinamide transport by proton symport reversible (NCAMt2r)
   H+ [cytosol] + Nicotinamide [cytosol] <-> H+ [extracellular space] + Nicotinamide [extracellular space]
   MetaNetX MNXR29121

98. Transport of Ammonium ion (NH4tb), EC 3.2.1.18
   Ammonium [extracellular space] <-> Ammonium [cytosol]
   MetaNetX MNXR82602

99. NMN permease (NMNP)
   NMN [extracellular space] -> NMN [cytosol]
   Genes: 760750.3.1753_8.peg
   MetaNetX MNXR3830

100. O2 transport in via diffusion (O2t5i)
   O2 [extracellular space] -> O2 [cytosol]

101. Lead (Pb+2) ABC transporter (PBt)
   ATP [cytosol] + H2O [cytosol] + Lead [cytosol] -> ADP [cytosol] + H+ [cytosol] + Lead [extracellular space] + phosphate [cytosol]
   Genes: CN69_RS06430 or CN69_RS12970
   MetaNetX MNXR94339

102. phosphate transport via ABC system (PIabc), EC 3.6.3.27
   ATP [cytosol] + H2O [cytosol] + phosphate [extracellular space] -> ADP [cytosol] + H+ [cytosol] + 2 phosphate [cytosol]
   Genes: (CN69_RS12895 or CN69_RS09370) and (CN69_RS12900 or CN69_RS09365) and (CN69_RS12910 or CN69_RS09350 or CN69_RS09355) and (CN69_RS12905 or CN69_RS09360)
   MetaNetX MNXR4293

103. PIt7ir
   3 Sodium [extracellular space] + phosphate [extracellular space] -> 3 Sodium [cytosol] + phosphate [cytosol]
   Genes: CN69_RS05465

104. Pantothenate transport via ECF transporter (PNTOabc)
   ATP [cytosol] + H2O [cytosol] + (R)-Pantothenate [extracellular space] -> ADP [cytosol] + H+ [cytosol] + phosphate [cytosol] + (R)-Pantothenate [cytosol]

105. L-proline transport via ABC system (PROabc)
   ATP [cytosol] + H2O [cytosol] + L-proline [extracellular space] -> ADP [cytosol] + H+ [cytosol] + phosphate [cytosol] + L-proline [cytosol]
   Genes: CN69_RS11595 or CN69_RS11590
   MetaNetX MNXR4453

106. Putrescine-ABC transport (PTRCabc), EC 3.6.3.31
   ATP [cytosol] + H2O [cytosol] + Putrescine [extracellular space] -> ADP [cytosol] + H+ [cytosol] + phosphate [cytosol] + Putrescine [cytosol]
   Genes: unknown gene and CN69_RS09305 and unknown gene and CN69_RS09315 and CN69_RS09300 and unknown gene and CN69_RS09310
   MetaNetX MNXR29076

107. Pyridoxine transport via ECF transporter (PYDXNabc)
   ATP [cytosol] + H2O [cytosol] + Pyridoxine [extracellular space] -> ADP [cytosol] + H+ [cytosol] + phosphate [cytosol] + Pyridoxine [cytosol]
   Genes: 760750.3.1487_18.peg

108. raffinose transport via ABC system (import) (RAFFabc)
   ATP [cytosol] + H2O [cytosol] + Raffinose [extracellular space] -> ADP [cytosol] + H+ [cytosol] + phosphate [cytosol] + Raffinose [cytosol]

109. riboflavin transport in via proton symport reversible (RIBFLVt2r)
   H+ [extracellular space] + Riboflavin [extracellular space] <-> H+ [cytosol] + Riboflavin [cytosol]
   Genes: CN69_RS05435
   MetaNetX MNXR4624

110. salicin transport via PEP:Pyr PTS (SALCpts)
   Phosphoenolpyruvate [cytosol] + Salicin [extracellular space] -> Pyruvate [cytosol] + Salicin 6-phosphate [cytosol]
   Genes: CN69_RS08450 and unknown gene and CN69_RS05780 and CN69_RS05780 and CN69_RS05780
   MetaNetX MNXR55898

111. D sorbitol transport via PEPPyr PTS (SBTpts)
   Phosphoenolpyruvate [cytosol] + D-glucitol [extracellular space] -> Pyruvate [cytosol] + D-Sorbitol 6-phosphate [cytosol]
   Genes: unknown genes and CN69_RS08450 and unknown gene
   MetaNetX MNXR4785

112. sulfate transport in via proton symport (SO4t2)
   H+ [extracellular space] + sulfate [extracellular space] <-> H+ [cytosol] + sulfate [cytosol]
   MetaNetX MNXR4870

113. spermidine transport via ABC system (SPMDabc), EC 3.6.3.31
   ATP [cytosol] + H2O [cytosol] + Spermidine [extracellular space] -> ADP [cytosol] + H+ [cytosol] + phosphate [cytosol] + Spermidine [cytosol]
   Genes: CN69_RS09315 and CN69_RS09310 and unknown gene and CN69_RS09300 and unknown gene and CN69_RS09305 and unknown gene
   MetaNetX MNXR29075

114. stachyose transport via ABC system (import) (STYSabc)
   ATP [cytosol] + H2O [cytosol] + Stachyose [extracellular space] -> ADP [cytosol] + H+ [cytosol] + phosphate [cytosol] + Stachyose [cytosol]

115. Succinate transport via diffusion (SUCCt)
   Succinate [cytosol] <-> Succinate [extracellular space]

116. sucrose transport via PEP:Pyr PTS (SUCpts), EC 2.7.1.69
   Phosphoenolpyruvate [cytosol] + Sucrose [extracellular space] -> Pyruvate [cytosol] + Sucrose 6-phosphate [cytosol]
   Genes: CN69_RS10880 and CN69_RS08450 and unknown gene and CN69_RS10880
   MetaNetX MNXR4963

117. thiamine transport via ABC system (THMabc)
   ATP [cytosol] + H2O [cytosol] + Thiamin [extracellular space] -> ADP [cytosol] + H+ [cytosol] + phosphate [cytosol] + Thiamin [cytosol]
   Genes: 760750.3.2082_25.peg or 760750.3.2083_43.peg or 760750.3.2084_44.peg
   MetaNetX MNXR5051

118. L-threonine reversible transport via proton symport (THRt2r)
   H+ [extracellular space] + L-threonine [extracellular space] <-> H+ [cytosol] + L-threonine [cytosol]
   MetaNetX MNXR5067

119. Trimethylamine N-oxide transport via proton symport, reversible (TMAOt2r)
   H+ [extracellular space] + Trimethylamine N-oxide [extracellular space] <-> H+ [cytosol] + Trimethylamine N-oxide [cytosol]

120. Trimethylamine transport via proton symport, reversible (TMAt2r)
   H+ [extracellular space] + trimethylamine [extracellular space] <-> H+ [cytosol] + trimethylamine [cytosol]

121. trehalose transport via PEP:Pyr PTS (TREpts), EC 2.7.1.69
   Phosphoenolpyruvate [cytosol] + Trehalose [extracellular space] -> Pyruvate [cytosol] + alpha,alpha-Trehalose 6-phosphate [cytosol]
   Genes: unknown gene and CN69_RS08450 and CN69_RS11705 and CN69_RS11705
   MetaNetX MNXR5126

122. uracil transport in via proton symport (URAt2)
   H+ [extracellular space] + uracil [extracellular space] -> H+ [cytosol] + uracil [cytosol]
   Genes: CN69_RS08930

123. L-valine transport via ABC system (VALabc)
   ATP [cytosol] + H2O [cytosol] + L-valine [extracellular space] -> ADP [cytosol] + H+ [cytosol] + phosphate [cytosol] + L-valine [cytosol]
   Genes: 760750.3.691_22.peg or 760750.3.693_23.peg or 760750.3.694_26.peg or 760750.3.695_25.peg or 760750.3.696_24.peg
   MetaNetX MNXR5322

124. L-Valine Transport via Diffusion (Extracellular to Cytosol) (VALtec)
   L-valine [extracellular space] <-> L-valine [cytosol]
   Genes: 760750.3.157_29.peg
   MetaNetX MNXR105190

125. L valine transport in via proton symport (VALt2)
   H+ [extracellular space] + L-valine [extracellular space] -> H+ [cytosol] + L-valine [cytosol]
   Genes: CN69_RS05990

126. L-Valine Transport in via Sodium Symport (VALt4)
   Sodium [extracellular space] + L-valine [extracellular space] -> Sodium [cytosol] + L-valine [cytosol]
   Genes: 760750.3.574_27.peg
   MetaNetX MNXR105189

127. xanthine transport in via proton symport (XANt2)
   H+ [extracellular space] + Xanthine [extracellular space] -> H+ [cytosol] + Xanthine [cytosol]
   Genes: 760750.3.1742.peg

128. D-xylose transport via ABC system (XYLabc)
   ATP [cytosol] + H2O [cytosol] + aldehydo-D-xylose [extracellular space] -> ADP [cytosol] + H+ [cytosol] + phosphate [cytosol] + aldehydo-D-xylose [cytosol]
   MetaNetX MNXR79874

129. Free Diffusion (r1421)
   formaldehyde [extracellular space] <-> formaldehyde [cytosol]
   MetaNetX MNXR99238

130. Major Facilitator(MFS) TCDB:2.A.1.14.6 (r2137)
   Chloride [extracellular space] <-> Chloride [cytosol]
   MetaNetX MNXR1218

131. 7-Aminoclonazepam transport, reversible, hypothetical reaction (t7ACZP)
   7-Aminoclonazepam [extracellular space] <-> 7-Aminoclonazepam [cytosol]

132. 7-Amino Nitrozepam transport, reversible, hypothetical reaction (tANZP)
   7-Amino Nitrozepam [extracellular space] <-> 7-Amino Nitrozepam [cytosol]

133. Chloramphenicol transport, reversible, hypothetical reaction (tCAP)
   Chloramphenicol [extracellular space] <-> Chloramphenicol [cytosol]

134. Clonazepam transport, reversible, hypothetical reaction (tCZP)
   Clonazepam [extracellular space] <-> Clonazepam [cytosol]

135. Nitrosochloramphenicol transport, reversible, hypothetical reaction (tNCAP)
   Nitrosochloramphenicol [extracellular space] <-> Nitrosochloramphenicol [cytosol]

136. Nitrazepam transport, reversible, hypothetical reaction (tNZP)
   Nitrazepam, Benzalin, Neozepam [extracellular space] <-> Nitrazepam, Benzalin, Neozepam [cytosol]

137. Copper transport via ABC system (Cuabc), EC 3.6.3.4
   ATP [cytosol] + Cu2+ [extracellular space] + H2O [cytosol] -> ADP [cytosol] + Cu2+ [cytosol] + H+ [cytosol] + phosphate [cytosol]
   Genes: CN69_RS12970 or CN69_RS06430
   MetaNetX MNXR19990

138. Copper export via ATPase (Cut1), EC 3.6.3, 3.6.3.4
   ATP [cytosol] + Cu2+ [cytosol] + H2O [cytosol] -> ADP [cytosol] + Cu2+ [extracellular space] + H+ [cytosol] + phosphate [cytosol]
   Genes: CN69_RS06430 or CN69_RS12970
   MetaNetX MNXR19990

139. magnesium transport via ABC system (MG2abc), EC 3.6.3.2
   ATP [cytosol] + H2O [cytosol] + magnesium [extracellular space] -> ADP [cytosol] + H+ [cytosol] + magnesium [cytosol] + phosphate [cytosol]
   MetaNetX MNXR3513

140. magnesium transport in/out via permease (no H+) (MGt5)
   magnesium [cytosol] <-> magnesium [extracellular space]
   Genes: CN69_RS04165 or CN69_RS11025
   MetaNetX MNXR3516